Path2Models BMID000000142484: Galactose metabolism
Organism: Chlamydia trachomatis D/SotonD5
5 reactions and 2 genes.
The model assigns no subsystems; reactions are grouped by the KEGG pathway of their KEGG reaction, so a group may be only a fragment of its pathway. Arrows are two-way because the pipeline did not curate directions.

1. ATP:D-tagatose-6-phosphate 1-phosphotransferase (MNXR4173_i), EC 2.7.1.11, 2.7.1.144, 2.7.1.145, 2.7.1.56
   H(+) + D-tagatose 1,6-bisphosphate + ADP <-> ATP + D-tagatofuranose 6-phosphate(2-)  (intracellular)
   Genes: SOTOND5_00210
   KEGG R03236

2. CTP:D-Tagatose 6-phosphate 1-phosphotransferase (MNXR59463_i), EC 2.7.1.11
   2 H(+) + D-tagatose 1,6-bisphosphate + CDP <-> CTP(3-) + D-tagatofuranose 6-phosphate(2-)  (intracellular)
   Genes: SOTOND5_00210
   KEGG R03237

3. UTP:D-Tagatose 6-phosphate 1-phosphotransferase (MNXR59464_i), EC 2.7.1.11
   2 H(+) + D-tagatose 1,6-bisphosphate + UDP <-> UTP (3-) + D-tagatofuranose 6-phosphate(2-)  (intracellular)
   Genes: SOTOND5_00210
   KEGG R03238

4. ITP:D-Tagatose 6-phosphate 1-phosphotransferase (MNXR59465_i), EC 2.7.1.11
   2 H(+) + D-tagatose 1,6-bisphosphate + IDP <-> ITP(3-) + D-tagatofuranose 6-phosphate(2-)  (intracellular)
   Genes: SOTOND5_00210
   KEGG R03239

5. alpha-D-Glucose 1-phosphate 1,6-phosphomutase (MNXR34277_i), EC 5.4.2.10, 5.4.2.2, 5.4.2.5, 5.4.2.6, 5.4.2.8
   alpha-D-glucose 6-phosphate(2-) <-> alpha-D-glucose 1-phosphate(2-)  (intracellular)
   Genes: MetaCyc_GJU4_309_MONOMER
   KEGG R00959

Genes: SOTOND5_00210, MetaCyc_GJU4_309_MONOMER